Glyoxylate and dicarboxylate metabolism in Staphylococcus aureus M1109
Subsystem of AGORA2 Staphylococcus aureus M1109, a genome-scale metabolic model of Staphylococcus aureus M1109, version 2.01. It holds 7 reactions and 9 genes.

1. Formate Dehydrogenase, EC 1.2.1.2
   Formate + NAD+ → CO2 + NADH  (cytosol)
   Genes: WW5_RS10595 or WW5_RS13410 or WW5_RS10455

2. Glycoaldehyde:CO2 ligase, EC 4.1.1.40
   CO2 + glycolaldehyde → H+ + 3-hydroxypyruvate  (cytosol)

3. glu-L[c]:ferredoxin oxidoreductase (transaminating), EC 1.4.7.1
   Oxidized ferredoxin + 2 L-glutamate ⇌ 2-Oxoglutarate + Reduced ferredoxin + L-glutamine  (cytosol)
   Genes: WW5_RS11335

4. Glyoxylate Oxidase
   glyoxylate + H2O + NAD+ → 2 H+ + NADH + oxalate(2-)  (cytosol)
   Genes: WW5_RS08620 or WW5_RS09680

5. Glycolate dehydrogenase (NAD), EC 1.1.1.26
   glyoxylate + H+ + NADH → glycolate + NAD+  (cytosol)
   Genes: (WW5_RS17025 or WW5_RS10570) and (WW5_RS10570 or WW5_RS17025)

6. Glycolate Dehydrogenase (NADP), EC 1.1.1.79
   glyoxylate + H+ + NADPH → glycolate + NADP+  (cytosol)
   Genes: (WW5_RS17025 or WW5_RS10570) and (WW5_RS10570 or WW5_RS17025)

7. Phosphoglycolate Phosphatase, EC 3.1.3.18
   2-phosphonatoglycolate(3-) + H2O → glycolate + phosphate  (cytosol)
   Genes: WW5_RS10650

Genes: WW5_RS10595, WW5_RS13410, WW5_RS10455, WW5_RS11335, WW5_RS08620, WW5_RS09680, WW5_RS17025, WW5_RS10570, WW5_RS10650